Valine, leucine, and isoleucine metabolism in Bacteroides ovatus CL02T12C04
Subsystem of AGORA2 Bacteroides ovatus CL02T12C04, a genome-scale metabolic model of Bacteroides ovatus CL02T12C04, version 2.01. It holds 31 reactions and 20 genes.

1. (2S)-alpha-Leucine 2,3-aminomutase (ALAM)
   L-leucine ⇌ (3R)-beta-Leucine  (cytosol)
   Genes: HMPREF1069_RS08960

2. dihydroxy-acid dehydratase (2,3-dihydroxy-3-methylbutanoate) (DHAD1), EC 4.2.1.9
   (R)-2,3-Dihydroxy-3-methylbutanoate → 3-methyl-2-oxobutanoate + H2O  (cytosol)
   Genes: 997885.3.3964.peg

3. 3-methyl-2-oxobutanoate synthase (3MOBS), EC 2.3.3.13, 4.1.3.12
   3-Carboxy-3-hydroxy-4-methylpentanoate + CoA + H+ ⇌ 3-methyl-2-oxobutanoate + Acetyl-CoA + H2O  (cytosol)
   Genes: 997885.3.3761.peg

4. Valine Transaminase (VALTA), EC 2.6.1.42, 2.6.1.6
   2-Oxoglutarate + L-valine ⇌ 3-methyl-2-oxobutanoate + L-glutamate  (cytosol)
   Genes: 997885.3.6242_18.peg

5. Isoleucine Transaminase (ILETA), EC 2.6.1.42
   2-Oxoglutarate + L-isoleucine ⇌ 3-methyl-2-oxopentanoate + L-glutamate  (cytosol)
   Genes: 997885.3.6242_18.peg

6. 2-oxoisovalerate dehydrogenase (acylating; 3-methyl-2-oxopentanoate) (OIVD3), EC 1.2.1.25
   3-methyl-2-oxopentanoate + CoA + NAD+ → 2-methylbutanoyl-CoA(4-) + CO2 + NADH  (cytosol)

7. Leucine Transaminase (LEUTA), EC 2.6.1.42, 2.6.1.6, 2.6.1.67
   2-Oxoglutarate + L-leucine ⇌ 4-methyl-2-oxopentanoate + L-glutamate  (cytosol)
   Genes: 997885.3.6242_18.peg

8. 2-oxoisovalerate dehydrogenase (acylating; 4-methyl-2-oxopentaoate) (OIVD1r), EC 1.2.1.25
   4-methyl-2-oxopentanoate + CoA + NAD+ ⇌ CO2 + Isovaleryl-CoA + NADH  (cytosol)

9. Alpha-ketovalerate biosynthesis (AKVALS)
   2-Oxobutanoate + Acetyl-CoA + H2O + NAD+ → alpha-Ketovalerate + CO2 + CoA + H+ + NADH  (cytosol)

10. L-norvaline biosynthesis (NORVALS)
   alpha-Ketovalerate + NADH + Ammonium → H2O + NAD+ + L-Norvaline  (cytosol)

11. L-norvaline decarboxylase (NORVALDC)
   H+ + L-Norvaline → n-butylamine + CO2  (cytosol)

12. citramalate synthase (CITRAMALS)
   Acetyl-CoA + H2O + Pyruvate → (R)-2-Methylmalate + CoA + H+  (cytosol)
   Genes: 997885.3.3758.peg

13. (2R,3S)-3-methylmalate:NAD+ oxidoreductase (IPMD2)
   D-erythro-3-Methylmalate + NAD+ → 2-Oxobutanoate + CO2 + NADH  (cytosol)
   Genes: 997885.3.3757.peg

14. (S)-2-Aceto-2-hydroxybutanoate pyruvate-lyase (carboxylating) (ACHBPL), EC 2.2.1.6
   2-Oxobutanoate + Hydroxy ethyl Thiamin diphosphate ⇌ (S)-2-Aceto-2-hydroxybutanoate + Thiamine diphosphate  (cytosol)
   Genes: 997885.3.3962_7.peg or 997885.3.3963_6.peg

15. (S)-2-Aceto-2-hydroxybutanoate isomerase (2AHBUTI), EC 1.1.1.86, 5.4.99.3
   (S)-2-Aceto-2-hydroxybutanoate ⇌ (R)-3-Hydroxy-3-methyl-2-oxopentanoate  (cytosol)
   Genes: (ilvC [WP_004321861.1] or HMPREF1069_RS18810) or (HMPREF1069_RS18810 or ilvC [WP_004321861.1])

16. (R)-2,3-Dihydroxy-3-methylpentanoate:NADP+ oxidoreductase (23DHMPO), EC 1.1.1.86
   (R)-2,3-Dihydroxy-3-methylpentanoate + NADP+ ⇌ (R)-3-Hydroxy-3-methyl-2-oxopentanoate + H+ + NADPH  (cytosol)
   Genes: (HMPREF1069_RS18810 or ilvC [WP_004321861.1]) or (ilvC [WP_004321861.1] or HMPREF1069_RS18810)

17. ketol-acid reductoisomerase (2-Acetolactate) (KARA2), EC 1.1.1.86
   (S)-2-Aceto-2-hydroxybutanoate + H+ + NADPH ⇌ (R)-2,3-Dihydroxy-3-methylpentanoate + NADP+  (cytosol)
   Genes: 997885.3.3960.peg

18. Dihydroxy-acid dehydratase (2,3-dihydroxy-3-methylpentanoate) (DHAD2), EC 4.2.1.9
   (R)-2,3-Dihydroxy-3-methylpentanoate → 3-methyl-2-oxopentanoate + H2O  (cytosol)
   Genes: 997885.3.3964.peg

19. pyruvatethiamin diphosphate acetaldehydetransferase (ACLS_a), EC 2.2.1.6
   H+ + Pyruvate + Thiamine diphosphate → CO2 + Hydroxy ethyl Thiamin diphosphate  (cytosol)
   Genes: (ilvN [WP_004299476.1] or HMPREF1069_RS18820) and HMPREF1069_RS18825

20. 2-Acetolactate pyruvate-lyase (carboxylating) (ACLS_b), EC 2.2.1.6
   (S)-2-Acetolactate + Thiamine diphosphate ⇌ Hydroxy ethyl Thiamin diphosphate + Pyruvate  (cytosol)
   Genes: 997885.3.3962_7.peg or 997885.3.3963_6.peg

21. 3-isopropylmalate dehydrogenase (EC 1.1.1.85) (IPMDr)
   3-Carboxy-2-hydroxy-4-methylpentanoate + NAD+ ⇌ 3-Carboxy-4-methyl-2-oxopentanoate + H+ + NADH  (cytosol)
   Genes: 997885.3.3757.peg

22. 2-Oxo-4-methyl-3-carboxypentanoate decarboxylation (OMCDC), EC 1.1.1.85
   3-Carboxy-4-methyl-2-oxopentanoate + H+ → 4-methyl-2-oxopentanoate + CO2  (cytosol)

23. 3-isopropylmalate dehydratase (IPPMIa), EC 4.2.1.33
   3-Carboxy-2-hydroxy-4-methylpentanoate ⇌ 2-Isopropylmaleate + H2O  (cytosol)
   Genes: 997885.3.3759_16.peg or 997885.3.3760_15.peg

24. 2-isopropylmalate hydratase (IPPMIb), EC 4.2.1.33
   2-Isopropylmaleate + H2O ⇌ 3-Carboxy-3-hydroxy-4-methylpentanoate  (cytosol)
   Genes: 997885.3.3759_16.peg or 997885.3.3760_15.peg

25. ketol-acid reductoisomerase (2,3-dihydroxy-3-methylbutanoate) (KARA1), EC 1.1.1.86
   (R)-2,3-Dihydroxy-3-methylbutanoate + NADP+ ⇌ (S)-2-Acetolactate + H+ + NADPH  (cytosol)
   Genes: 997885.3.3960.peg

26. (S)-2-Acetolactate isomerase (ALACI), EC 5.4.99.3, 1.1.1.86
   (S)-2-Acetolactate ⇌ 2-Oxo-3-hydroxyisovalerate  (cytosol)
   Genes: 997885.3.3960.peg

27. ketol-acid reductoisomerase (2,3-dihydroxy-3-methylbutanoate) (KARA3), EC 1.1.1.86
   (R)-2,3-Dihydroxy-3-methylbutanoate + NADP+ ⇌ 2-Oxo-3-hydroxyisovalerate + H+ + NADPH  (cytosol)
   Genes: 997885.3.3960.peg

28. Leucine oxidation by gut bacteria (LEUO)
   2 H2O + 3 L-leucine → CO2 + 2 Isocaproate + Isovalerate, 3-Methylbutanoate + 3 Ammonium  (cytosol)

29. Methylmalonyl Coenzyme A Decarboxylase (MMCD), EC 4.1.1.9
   H+ + (S)-methylmalonyl-CoA(5-) → CO2 + Propanoyl-CoA  (cytosol)
   Genes: (HMPREF1069_RS12465 or HMPREF1069_RS17110) or HMPREF1069_RS17095

30. L-Valine carboxy-lyase (VALCL)
   H+ + L-valine ⇌ CO2 + Isobutylamine  (cytosol)
   Genes: HMPREF1069_RS22955

31. Valine oxidation by gut bacteria (VALO)
   4 H2O + 5 L-valine → CO2 + H+ + 6 Isobutyrate, 2-Methylpropanoate + 5 Ammonium  (cytosol)